A KEGG organism pathway
Organism: Azospirillum humicireducens (Prokaryotes > Bacteria > Alphaproteobacteria > Azospirillum)
Genes are placed on KEGG's reference pathway by orthology. The organism may not use every step.

[Reaction sequence 1]
1. Pyruvate => (S)-2-Acetolactate. (S)-2-Acetolactate + CO2 <=> 2 Pyruvate (R00226, EC 2.2.1.6). Catalysed by acetolactate synthase I/II/III large subunit: A6A40_08735; acetolactate synthase I/III small subunit: A6A40_08730.
2. (S)-2-Acetolactate <=> 3-Hydroxy-3-methyl-2-oxobutanoic acid (R05071, EC 1.1.1.86). Catalysed by ketol-acid reductoisomerase: A6A40_08725.
3. 3-Hydroxy-3-methyl-2-oxobutanoic acid => (R)-2,3-Dihydroxy-3-methylbutanoate. (R)-2,3-Dihydroxy-3-methylbutanoate + NADP+ <=> 3-Hydroxy-3-methyl-2-oxobutanoic acid + NADPH + H+ (R04440, EC 1.1.1.86). Catalysed by ketol-acid reductoisomerase: A6A40_08725.
* Alternative to steps 2-3: (S)-2-Acetolactate => (R)-2,3-Dihydroxy-3-methylbutanoate. (R)-2,3-Dihydroxy-3-methylbutanoate + NADP+ <=> (S)-2-Acetolactate + NADPH + H+ (R04439, EC 1.1.1.86). Catalysed by ketol-acid reductoisomerase: A6A40_08725.
4. (R)-2,3-Dihydroxy-3-methylbutanoate => 3-Methyl-2-oxobutanoic acid. (R)-2,3-Dihydroxy-3-methylbutanoate <=> 3-Methyl-2-oxobutanoic acid + H2O (R04441, EC 4.2.1.9). Catalysed by dihydroxy-acid dehydratase: A6A40_26220.
5. 3-Methyl-2-oxobutanoic acid <=> L-Valine. L-Valine + 2-Oxoglutarate <=> 3-Methyl-2-oxobutanoic acid + L-Glutamate (R01214, EC 2.6.1.42). Catalysed by branched-chain amino acid aminotransferase: A6A40_11205, A6A40_19075, A6A40_28125.
6. New starting compound: 2-Oxobutanoate => (S)-2-Aceto-2-hydroxybutanoate. Pyruvate + 2-Oxobutanoate <=> (S)-2-Aceto-2-hydroxybutanoate + CO2 (R08648, EC 2.2.1.6). Catalysed by acetolactate synthase I/II/III large subunit: A6A40_08735; acetolactate synthase I/III small subunit: A6A40_08730.
7. (S)-2-Aceto-2-hydroxybutanoate <=> (R)-3-Hydroxy-3-methyl-2-oxopentanoate (R05069, EC 1.1.1.86). Catalysed by ketol-acid reductoisomerase: A6A40_08725.
8. (R)-3-Hydroxy-3-methyl-2-oxopentanoate => (R)-2,3-Dihydroxy-3-methylpentanoate. (R)-2,3-Dihydroxy-3-methylpentanoate + NADP+ <=> (R)-3-Hydroxy-3-methyl-2-oxopentanoate + NADPH + H+ (R05068, EC 1.1.1.86). Catalysed by ketol-acid reductoisomerase: A6A40_08725.
9. (R)-2,3-Dihydroxy-3-methylpentanoate => (S)-3-Methyl-2-oxopentanoic acid. (R)-2,3-Dihydroxy-3-methylpentanoate <=> (S)-3-Methyl-2-oxopentanoic acid + H2O (R05070, EC 4.2.1.9). Catalysed by dihydroxy-acid dehydratase: A6A40_26220.
10. (S)-3-Methyl-2-oxopentanoic acid <=> L-Isoleucine. L-Isoleucine + 2-Oxoglutarate <=> (S)-3-Methyl-2-oxopentanoic acid + L-Glutamate (R02199, EC 2.6.1.42). Catalysed by branched-chain amino acid aminotransferase: A6A40_11205, A6A40_19075, A6A40_28125.

[Reaction sequence 2]
1. Oxaloacetate + Acetyl-CoA => Citrate. Citrate + CoA <=> Acetyl-CoA + H2O + Oxaloacetate (R00351, EC 2.3.3.1). Catalysed by citrate synthase: gltA (A6A40_04610), gltA (A6A40_13645).
2. Citrate => Isocitrate. Citrate <=> cis-Aconitate + H2O (R01325, EC 4.2.1.3). Catalysed by aconitate hydratase 2 / 2-methylisocitrate dehydratase: acnB (A6A40_30285); aconitate hydratase A / 2-methylisocitrate dehydratase: acnA (A6A40_10060). Then: Isocitrate <=> cis-Aconitate + H2O (R01900, EC 4.2.1.3). Catalysed by aconitate hydratase 2 / 2-methylisocitrate dehydratase: acnB; aconitate hydratase A / 2-methylisocitrate dehydratase: acnA. Alternatively: Citrate <=> Isocitrate (R01324, EC 4.2.1.3). Catalysed by aconitate hydratase 2 / 2-methylisocitrate dehydratase: acnB; aconitate hydratase A / 2-methylisocitrate dehydratase: acnA.
3. Isocitrate => 2-Oxoglutarate. Isocitrate + NADP+ <=> Oxalosuccinate + NADPH + H+ (R01899, EC 1.1.1.42). Catalysed by isocitrate dehydrogenase: A6A40_07165, A6A40_07205. Then: Oxalosuccinate <=> 2-Oxoglutarate + CO2 (R00268, EC 1.1.1.42). Catalysed by isocitrate dehydrogenase: A6A40_07165, A6A40_07205. Alternatively: Isocitrate + NADP+ <=> 2-Oxoglutarate + CO2 + NADPH + H+ (R00267, EC 1.1.1.42). Catalysed by isocitrate dehydrogenase: A6A40_07165, A6A40_07205.

[Reaction sequence 3]
1. L-Glutamate => N-Acetyl-L-glutamate. Acetyl-CoA + L-Glutamate <=> CoA + N-Acetyl-L-glutamate (R00259, EC 2.3.1.1). Catalysed by glutamate N-acetyltransferase / amino-acid N-acetyltransferase: A6A40_00860.
2. N-Acetyl-L-glutamate => N-Acetyl-L-glutamate 5-phosphate. ATP + N-Acetyl-L-glutamate <=> ADP + N-Acetyl-L-glutamate 5-phosphate (R02649, EC 2.7.2.8). Catalysed by acetylglutamate kinase: argB (A6A40_01570).
3. N-Acetyl-L-glutamate 5-phosphate => N-Acetyl-L-glutamate 5-semialdehyde. N-Acetyl-L-glutamate 5-semialdehyde + Orthophosphate + NADP+ <=> N-Acetyl-L-glutamate 5-phosphate + NADPH + H+ (R03443, EC 1.2.1.38). Catalysed by N-acetyl-gamma-glutamyl-phosphate reductase: A6A40_19425.
4. N-Acetyl-L-glutamate 5-semialdehyde => N-Acetylornithine. N-Acetylornithine + 2-Oxoglutarate <=> N-Acetyl-L-glutamate 5-semialdehyde + L-Glutamate (R02283, EC 2.6.1.11). Catalysed by acetylornithine/N-succinyldiaminopimelate aminotransferase: A6A40_01085.
5. N-Acetylornithine => L-Ornithine. N-Acetylornithine + H2O <=> Acetate + L-Ornithine (R00669, EC 3.5.1.16). Catalysed by acetylornithine deacetylase: argE (A6A40_18590), A6A40_27900. Alternatively: N-Acetylornithine + L-Glutamate <=> L-Ornithine + N-Acetyl-L-glutamate (R02282, EC 2.3.1.35). Catalysed by glutamate N-acetyltransferase / amino-acid N-acetyltransferase: A6A40_00860.

[Reaction sequence 4]
1. 3-Methyl-2-oxobutanoic acid + Acetyl-CoA => alpha-Isopropylmalate. alpha-Isopropylmalate + CoA <=> Acetyl-CoA + 3-Methyl-2-oxobutanoic acid + H2O (R01213, EC 2.3.3.13). Catalysed by 2-isopropylmalate synthase: leuA (A6A40_08950), A6A40_09900.
2. alpha-Isopropylmalate => (2R,3S)-3-Isopropylmalate. alpha-Isopropylmalate <=> 2-Isopropylmaleate + H2O (R03968, EC 4.2.1.33). Catalysed by 3-isopropylmalate/(R)-2-methylmalate dehydratase large subunit: leuC (A6A40_09825), A6A40_15280, leuC (A6A40_21935); 3-isopropylmalate/(R)-2-methylmalate dehydratase small subunit: leuD (A6A40_02980), A6A40_15285, leuD (A6A40_21940). Then: (2R,3S)-3-Isopropylmalate <=> 2-Isopropylmaleate + H2O (R04001, EC 4.2.1.33). Catalysed by 3-isopropylmalate/(R)-2-methylmalate dehydratase large subunit: leuC, A6A40_15280; 3-isopropylmalate/(R)-2-methylmalate dehydratase small subunit: leuD, A6A40_15285.
3. (2R,3S)-3-Isopropylmalate => 4-Methyl-2-oxopentanoate. (2R,3S)-3-Isopropylmalate + NAD+ <=> (2S)-2-Isopropyl-3-oxosuccinate + NADH + H+ (R04426, EC 1.1.1.85). Catalysed by 3-isopropylmalate dehydrogenase: leuB (A6A40_02985). Then: 4-Methyl-2-oxopentanoate + CO2 <=> (2S)-2-Isopropyl-3-oxosuccinate (R01652). Non-enzymatic.

[Reaction sequence 5]
1. Pyruvate + Thiamin diphosphate => 2-(alpha-Hydroxyethyl)thiamine diphosphate. Pyruvate + Thiamin diphosphate <=> 2-(alpha-Hydroxyethyl)thiamine diphosphate + CO2 (R00014, EC 1.2.4.1, 2.2.1.6). Catalysed by pyruvate dehydrogenase E1 component subunit alpha: pdhA (A6A40_05285); pyruvate dehydrogenase E1 component subunit beta: A6A40_05280; pyruvate dehydrogenase E1 component: A6A40_19820; acetolactate synthase I/II/III large subunit: A6A40_08735; acetolactate synthase I/III small subunit: A6A40_08730.
2. 2-(alpha-Hydroxyethyl)thiamine diphosphate + Enzyme N6-(lipoyl)lysine <=> [Dihydrolipoyllysine-residue acetyltransferase] S-acetyldihydrolipoyllysine + Thiamin diphosphate (R03270, EC 1.2.4.1). Catalysed by pyruvate dehydrogenase E1 component subunit alpha: pdhA; pyruvate dehydrogenase E1 component subunit beta: A6A40_05280; pyruvate dehydrogenase E1 component: A6A40_19820.
3. [Dihydrolipoyllysine-residue acetyltransferase] S-acetyldihydrolipoyllysine => Acetyl-CoA + Enzyme N6-(dihydrolipoyl)lysine. Acetyl-CoA + Enzyme N6-(dihydrolipoyl)lysine <=> CoA + [Dihydrolipoyllysine-residue acetyltransferase] S-acetyldihydrolipoyllysine (R02569, EC 2.3.1.12). Catalysed by pyruvate dehydrogenase E2 component (dihydrolipoyllysine-residue acetyltransferase): A6A40_03040, A6A40_05275.
* Alternative to steps 1-3: Pyruvate => Acetyl-CoA. Pyruvate + CoA + NAD+ <=> Acetyl-CoA + CO2 + NADH + H+ (R00209, EC 1.2.1.104). Catalysed by pyruvate dehydrogenase E1 component subunit alpha: pdhA; pyruvate dehydrogenase E1 component subunit beta: A6A40_05280; pyruvate dehydrogenase E1 component: A6A40_19820; dihydrolipoyl dehydrogenase: A6A40_10385; pyruvate dehydrogenase E2 component (dihydrolipoyllysine-residue acetyltransferase): A6A40_03040, A6A40_05275. Alternatively: 2 Reduced ferredoxin + Acetyl-CoA + CO2 + 2 H+ <=> 2 Oxidized ferredoxin + Pyruvate + CoA (R01196, EC 1.2.7.1). Catalysed by pyruvate-ferredoxin/flavodoxin oxidoreductase: nifJ (A6A40_30340). Alternatively: Pyruvate + CoA + Oxidized flavodoxin <=> Acetyl-CoA + CO2 + Reduced flavodoxin (R10866, EC 1.2.8.1). Catalysed by pyruvate-ferredoxin/flavodoxin oxidoreductase: nifJ.
4. Enzyme N6-(dihydrolipoyl)lysine => Enzyme N6-(lipoyl)lysine. Enzyme N6-(dihydrolipoyl)lysine + NAD+ <=> Enzyme N6-(lipoyl)lysine + NADH + H+ (R07618, EC 1.8.1.4). Catalysed by dihydrolipoyl dehydrogenase: A6A40_10385.

[Reaction sequence 6 (genes listed for only part of it)]
1. Pyruvate => (R)-2-Methylmalate. Reaction R07399. No gene is listed for this step.
2. (R)-2-Methylmalate => 2-Methylmaleate. (R)-2-Methylmalate <=> 2-Methylmaleate + H2O (R03896, EC 4.2.1.35). Catalysed by 3-isopropylmalate/(R)-2-methylmalate dehydratase large subunit: leuC, A6A40_15280; 3-isopropylmalate/(R)-2-methylmalate dehydratase small subunit: leuD, A6A40_15285.
3. 2-Methylmaleate => D-erythro-3-Methylmalate. 2-Methylmaleate + H2O <=> D-erythro-3-Methylmalate (R03898, EC 4.2.1.35). Catalysed by 3-isopropylmalate/(R)-2-methylmalate dehydratase large subunit: leuC, A6A40_15280; 3-isopropylmalate/(R)-2-methylmalate dehydratase small subunit: leuD, A6A40_15285.
4. D-erythro-3-Methylmalate => 2-Oxobutanoate. 2-Oxobutanoate + CO2 + NADH + H+ <=> D-erythro-3-Methylmalate + NAD+ (R00994, EC 1.1.1.85). Catalysed by 3-isopropylmalate dehydrogenase: leuB.

[Further reactions]
* L-Aspartate => 4-Phospho-L-aspartate. ATP + L-Aspartate <=> ADP + 4-Phospho-L-aspartate (R00480, EC 2.7.2.4). Catalysed by aspartate kinase: A6A40_11440.
* 4-Phospho-L-aspartate => L-Aspartate 4-semialdehyde. L-Aspartate 4-semialdehyde + Orthophosphate + NADP+ <=> 4-Phospho-L-aspartate + NADPH + H+ (R02291, EC 1.2.1.11). Catalysed by aspartate-semialdehyde dehydrogenase: A6A40_04815, A6A40_09835.
* 2-Oxoglutarate => Succinyl-CoA. 2-Oxoglutarate + CoA + NAD+ <=> Succinyl-CoA + CO2 + NADH + H+ (R08549, EC 1.2.1.105). Catalysed by 2-oxoglutarate dehydrogenase E1 component: sucA (A6A40_00795); dihydrolipoyl dehydrogenase: A6A40_10385; 2-oxoglutarate dehydrogenase E2 component (dihydrolipoamide succinyltransferase): A6A40_00790.
* 2-Oxoadipate => Glutaryl-CoA. 2-Oxoadipate + CoA + NAD+ <=> Glutaryl-CoA + CO2 + NADH + H+ (R01933, EC 1.2.1.-). Catalysed by dihydrolipoyl dehydrogenase: A6A40_10385; 2-oxoglutarate dehydrogenase E2 component (dihydrolipoamide succinyltransferase): A6A40_00790.
* 3-Methyl-2-oxobutanoic acid => 2-Methylpropanoyl-CoA. 3-Methyl-2-oxobutanoic acid + CoA + NAD+ <=> 2-Methylpropanoyl-CoA + CO2 + NADH + H+ (R01210, EC 1.2.1.25). Catalysed by dihydrolipoyl dehydrogenase: A6A40_10385.
* 2-Oxobutanoate <=> (S)-2-Aminobutanoate. (S)-2-Aminobutanoate + 2-Oxoglutarate <=> 2-Oxobutanoate + L-Glutamate (R10991, EC 2.6.1.42). Catalysed by branched-chain amino acid aminotransferase: A6A40_11205, A6A40_19075, A6A40_28125.
* (S)-3-Methyl-2-oxopentanoic acid => (S)-2-Methylbutanoyl-CoA. (S)-3-Methyl-2-oxopentanoic acid + CoA + NAD+ <=> (S)-2-Methylbutanoyl-CoA + CO2 + NADH + H+ (R03171, EC 1.2.1.25). Catalysed by dihydrolipoyl dehydrogenase: A6A40_10385.
* alpha-Isopropylmalate => (2R,3S)-3-Isopropylmalate. (2R,3S)-3-Isopropylmalate <=> alpha-Isopropylmalate (R10170, EC 4.2.1.33). Catalysed by 3-isopropylmalate/(R)-2-methylmalate dehydratase large subunit: leuC, A6A40_15280; 3-isopropylmalate/(R)-2-methylmalate dehydratase small subunit: leuD, A6A40_15285.
* (2R,3S)-3-Isopropylmalate => 4-Methyl-2-oxopentanoate. (2R,3S)-3-Isopropylmalate + NAD+ <=> 4-Methyl-2-oxopentanoate + CO2 + NADH + H+ (R10052, EC 1.1.1.85). Catalysed by 3-isopropylmalate dehydrogenase: leuB.
* 4-Methyl-2-oxopentanoate <=> L-Leucine. L-Leucine + 2-Oxoglutarate <=> 4-Methyl-2-oxopentanoate + L-Glutamate (R01090, EC 2.6.1.42). Catalysed by branched-chain amino acid aminotransferase: A6A40_11205, A6A40_19075, A6A40_28125.
* 4-Methyl-2-oxopentanoate => 3-Methylbutanoyl-CoA. 4-Methyl-2-oxopentanoate + CoA + NAD+ <=> 3-Methylbutanoyl-CoA + CO2 + NADH + H+ (R01651, EC 1.2.1.25). Catalysed by dihydrolipoyl dehydrogenase: A6A40_10385.
* 2-(2'-Methylthio)ethylmalic acid <=> 3-(2'-Methylthio)ethylmalic acid (R08620, EC 4.2.1.170). Catalysed by 3-isopropylmalate/(R)-2-methylmalate dehydratase large subunit: leuC, A6A40_15280.
* Links 2-Oxo-5-methylthiopentanoic acid and Homomethionine. 2-Oxo-5-methylthiopentanoic acid + L-Amino acid <=> Homomethionine + 2-Oxo acid (R08622, EC 2.6.1.-). Catalysed by branched-chain amino acid aminotransferase: A6A40_11205, A6A40_19075, A6A40_28125.
* 2-(3'-Methylthio)propylmalic acid <=> 3-(3'-Methylthio)propylmalic acid (R08624, EC 4.2.1.170). Catalysed by 3-isopropylmalate/(R)-2-methylmalate dehydratase large subunit: leuC, A6A40_15280.
* Links 2-Oxo-6-methylthiohexanoic acid and Dihomomethionine. 2-Oxo-6-methylthiohexanoic acid + L-Amino acid <=> Dihomomethionine + 2-Oxo acid (R08626, EC 2.6.1.-). Catalysed by branched-chain amino acid aminotransferase: A6A40_11205, A6A40_19075, A6A40_28125.
* 2-(4'-Methylthio)butylmalic acid <=> 3-(4'-Methylthio)butylmalic acid (R08628, EC 4.2.1.170). Catalysed by 3-isopropylmalate/(R)-2-methylmalate dehydratase large subunit: leuC, A6A40_15280.
* 2-(5'-Methylthio)pentylmalic acid <=> 3-(5'-Methylthio)pentylmalic acid (R08634, EC 4.2.1.170). Catalysed by 3-isopropylmalate/(R)-2-methylmalate dehydratase large subunit: leuC, A6A40_15280.
* 2-(6'-Methylthio)hexylmalic acid <=> 3-(6'-Methylthio)hexylmalic acid (R08641, EC 4.2.1.170). Catalysed by 3-isopropylmalate/(R)-2-methylmalate dehydratase large subunit: leuC, A6A40_15280.
* 2-(7'-Methylthio)heptylmalic acid <=> 3-(7'-Methylthio)heptylmalic acid (R08645, EC 4.2.1.170). Catalysed by 3-isopropylmalate/(R)-2-methylmalate dehydratase large subunit: leuC, A6A40_15280.

The pathway described above: 2-Oxocarboxylic acid metabolism - Azospirillum humicireducens
KEGG pathway ahu01210
Class: Pathway map

[Modules complete in this genome]
* Valine/isoleucine biosynthesis, pyruvate => valine / 2-oxobutanoate => isoleucine (M00019)
* Ornithine biosynthesis, glutamate => ornithine (M00028)
* Citrate cycle, first carbon oxidation, oxaloacetate => 2-oxoglutarate (M00010)
* Citrate cycle, second carbon oxidation, 2-oxoglutarate => oxaloacetate (M00011)
* Leucine biosynthesis, 2-oxoisovalerate => 2-oxoisocaproate (M00432)
* Pyruvate oxidation, pyruvate => acetyl-CoA (M00307)
